iMS837_ALA_acetate (SBGlab/GEM-Synechococcus-elongatus-PCC-7942-iMS837): Glycine and Serine Metabolism
Organism: Synechococcus elongatus PCC 7942 = FACHB-805
5 reactions and 5 genes.
The model file names no subsystems; reactions are grouped by the subsystem or pathway that their identifiers have in BiGG, VMH, KEGG or MetaCyc, so a group may be only a fragment of its pathway.

1. Phosphoglycerate dehydrogenase (PGCD), EC 1.1.1.95
   3-Phospho-D-glycerate + NAD+ <-> NADH + H+ + 3-Phosphonooxypyruvate  (cytosol)
   Genes: Synpcc7942_1501

2. Phosphoserine transaminase (PSERT), EC 2.6.1.52
   L-Glutamate + 3-Phosphonooxypyruvate <-> O-Phospho-L-serine + 2-Oxoglutarate  (cytosol)
   Genes: Synpcc7942_0191

3. Phosphoserine phosphatase (L-serine) (PSP_L), EC 3.1.3.3
   O-Phospho-L-serine + H2O -> Orthophosphate + L-Serine  (cytosol)
   Genes: Synpcc7942_0485

4. Glycine hydroxymethyltransferase, reversible (GHMT2r), EC 2.1.2.1
   Tetrahydrofolate + L-Serine <-> 5,10-Methylenetetrahydrofolate + H2O + Glycine  (cytosol)
   Genes: Synpcc7942_0282

5. Alanine glyoxylate aminotransferase (AGTi), EC 2.6.1.44
   L-Alanine + Glyoxylate -> Pyruvate + Glycine  (cytosol)
   Genes: Synpcc7942_2160